One subsystem of 1338_or_mb1_mdr_rdr_dp_mb2_lib_bz_fix (JorgeAEP/JorgeEspejel_MasterThesis), a genome-scale metabolic model of an organism or community that the file does not name: 4 reactions and 4 genes.
The model file names no subsystems; reactions are grouped by the subsystem or pathway that their identifiers have in BiGG, VMH, KEGG or MetaCyc, so a group may be only a fragment of its pathway.

- 2,3-Dihydrodipicolinate + H+ + Nicotinamide adenine dinucleotide - reduced -> Nicotinamide adenine dinucleotide + 2,3,4,5-Tetrahydrodipicolinate in the cytosol. Dihydrodipicolinate reductase (NADH) reversible (EC 1.3.1.26), encoded by JHFHOD_01740.
- Acetyl-CoA + H2O + 2,3,4,5-Tetrahydrodipicolinate <-> Coenzyme A + N-Acetyl-L-2-amino-6-oxopimelate in the cytosol. L-2,3,4,5-tetrahydrodipicolinate N2-acetyltransferase (EC 2.3.1.-, 2.3.1.89), encoded by JHFHOD_05302.
- L-Glutamate + N-Acetyl-L-2-amino-6-oxopimelate <-> 2-Oxoglutarate + N6-Acetyl-LL-2,6-diaminoheptanedioate in the cytosol. E N-acetyl-L,L-diaminopimelate aminotransferase (EC 2.6.1.-), encoded by JHFHOD_03244.
- H2O + N6-Acetyl-LL-2,6-diaminoheptanedioate <-> LL-2,6-Diaminoheptanedioate + Acetate in the cytosol. N-acetyl-L,L-diaminopimelate deacetylase (EC 3.5.1.47), encoded by JHFHOD_03664.

Genes: JHFHOD_03244, JHFHOD_03664, JHFHOD_01740, JHFHOD_05302

Subsystem: Lysine biosynthesis